One subsystem of Hyphomicrobium-nitrativorans (paromita98/RECONSTRUCTION-OF-GENOME-SCALE-METABOLIC-MODEL), a genome-scale metabolic model of Hyphomicrobium nitrativorans: 4 reactions.

- NAD + Isolithocholate ⇌ H+ + NADH + 3-Oxo-5beta-cholanate in the cytosol. 3beta-hydroxycholanate 3-dehydrogenase (NAD+) forming isoLCA (EC 1.1.1.391), no gene assigned.
- NADP + Isolithocholate ⇌ H+ + NADPH + 3-Oxo-5beta-cholanate in the cytosol. 3beta-hydroxycholanate 3-dehydrogenase (NADP+) forming isoLCA (EC 1.1.1.393), no gene assigned.
- NAD + 3beta,12alpha-dihydroxy-5beta-cholan-24-oate ⇌ H+ + NADH + (5beta,12alpha)-12-hydroxy-3-oxocholan-24-oate in the cytosol. 3beta-hydroxycholanate 3-dehydrogenase (NAD+) forming isoDCA, no gene assigned.
- NADP + 3beta,12alpha-dihydroxy-5beta-cholan-24-oate ⇌ H+ + NADPH + (5beta,12alpha)-12-hydroxy-3-oxocholan-24-oate in the cytosol. 3beta-hydroxycholanate 3-dehydrogenase (NADP+) forming isoDCA (EC 1.1.1.393), no gene assigned.

Subsystem: brassinolide biosynthesis II